Xenobiotics metabolism in Klebsiella pneumoniae UHKPC40
Subsystem of AGORA2 Klebsiella pneumoniae UHKPC40, a genome-scale metabolic model of Klebsiella pneumoniae UHKPC40, version 2.01. It holds 68 reactions and 61 genes.
Reactions are grouped by the subsystem they have in other AGORA2 strains.

1. Atrazine: acetone transferase (ACTNT)
   2 Atrazine + O2 <=> 2 Acetone + 2 Deisopropylatrazine  (cytoplasm)
   Genes: WP_004151219.1

2. Deethylatrazine monooxygenase (DEAMO)
   2 Deethylatrazine + O2 <=> 2 Acetone + 2 Deisopropyldeethylatrazine  (cytoplasm)
   Genes: WP_004151219.1

3. Deisopropylatrazine monooxygenase (DIPAMO)
   2 Deisopropylatrazine + O2 <=> 2 Acetaldehyde + 2 Deisopropyldeethylatrazine  (cytoplasm)
   Genes: WP_004151219.1

4. Atrazine: Deethylatrazine methyltransferase (DEAMT)
   2 Atrazine + O2 <=> 2 Acetaldehyde + 2 Deethylatrazine  (cytoplasm)
   Genes: WP_004151219.1

5. fluoroacetaldehyde:L-threonine aldehydetransferase (FLAALDAT)
   Fluoroacetaldehyde + L-threonine <=> 4-Fluoro-L-threonine + Acetaldehyde  (cytoplasm)
   Genes: WP_004149616.1

6. alcophosphamide:NAD+ oxidoreductase (APOR)
   Aldophosphamide + H+ + NADH <=> Alcophosphamide + NAD+  (cytoplasm)
   Genes: WP_002901714.1 or WP_002886990.1 or WP_004151585.1 or HK46_RS0127700 or HK46_RS06085 or WP_002901258.1 or HK46_RS14725 or HK46_RS23360 or WP_004151427.1 or HK46_RS04240 or WP_020314595.1 or WP_004151164.1 or WP_002904422.1 or HK46_RS05140 or HK46_RS00575

7. 2-carboxybenzaldehyde dehydrogenase (CBZALDDH)
   H2O + NAD+ + o-Formylbenzoic acid <=> 2 H+ + NADH + Phthalate  (cytoplasm)
   Genes: WP_002905425.1 or HK46_RS20365 or WP_002920570.1 or WP_002913227.1 or HK46_RS15160

8. 2-Hydroxy-6-oxo-6-(2-carboxyphenyl)-hexa-2,4-dienoate hydrolase (HOHDNTH)
   2-Hydroxy-6-oxo-6-(2-carboxyphenyl)-hexa-2,4-dienoate + H2O <=> H+ + 2-Oxopent-4-enoate + Phthalate  (cytoplasm)
   Genes: HK46_RS19060

9. 2-Hydroxy-6-oxo-(2-aminophenyl)-hexa-2,4-dienoate benzoylhydrolase (HOAPHDBH)
   2-Hydroxy-6-oxo-(2-aminophenyl)-hexa-2,4-dienoate + H2O <=> anthranilate + H+ + 2-Oxopent-4-enoate  (cytoplasm)
   Genes: HK46_RS19060

10. 2-Hydroxy-6-oxo-octa-2,4-dienoate acylhydrolase (HOODAH)
   2-Hydroxy-6-oxo-octa-2,4-dienoate + H2O <=> H+ + 2-Oxopent-4-enoate + Propionate  (cytoplasm)
   Genes: HK46_RS19060

11. Cyclohexylamine:oxygen oxidoreductase (deaminating) (CHAOR)
   Cyclohexylamine + H2O + O2 => Cyclohexanone + Hydrogen peroxide + Ammonium  (cytoplasm)
   Genes: WP_004152217.1 or HK46_RS22945 or WP_002914076.1

12. (1-Hydroxycyclohexan-1-yl)acetyl-CoA cyclohexanone-lyase (HCHACHL)
   (1-Hydroxycyclohexan-1-yl)acetyl-CoA <=> Acetyl-CoA + Cyclohexanone + H+  (cytoplasm)
   Genes: WP_004151836.1 or HK46_RS09485

13. Cyclohexane Reductase (NADH) (CHXNR)
   Cyclohexane + H+ + NADH + O2 => Cyclohexanol + H2O + NAD+  (cytoplasm)
   Genes: WP_004151219.1

14. Chlorobenzene Reductase (CLBR)
   H+ + Monochlorobenzene + NADH + O2 => 3-Chloro-cis-1,2-dihydroxycyclohexa-3,5-diene + NAD+  (cytoplasm)
   Genes: HK46_RS10225

15. cis-3-Chloro-2-propene-1-ol:NAD+ oxidoreductase (CLPOR)
   cis-3-Chloro-2-propene-1-ol + NAD+ <=> cis-3-Chloroallyl aldehyde + H+ + NADH  (cytoplasm)
   Genes: HK46_RS14725 or HK46_RS23360 or HK46_RS0127700 or HK46_RS06085 or WP_002901258.1 or WP_004151585.1 or WP_002901714.1 or WP_002886990.1 or HK46_RS00575 or WP_002904422.1 or HK46_RS05140 or WP_004151164.1 or WP_004151427.1 or HK46_RS04240 or WP_020314595.1

16. Cephalosporin-C acetylhdrolase (CSPRNAH)
   Cephalosporin C + H2O <=> Acetate + Deacetylcephalosporin C + H+  (cytoplasm)
   Genes: WP_002883417.1

17. 9H-carbazole,NADH:oxygen oxidoreductase (2,3-hydroxylating) (CZLOR)
   Carbazole + H+ + NADH + O2 => 2-Aminobiphenyl-2,3-diol + NAD+  (cytoplasm)
   Genes: HK46_RS10225

18. Dibenzo-p-dioxin Reductase (DBDOR)
   Dibenzo-p-dioxin + NADH + O2 => NAD+ + 2,2,3-Trihydroxydiphenylether  (cytoplasm)
   Genes: HK46_RS10225

19. Malonyl-CoA:3,4-dichloroaniline N-malonyltransferase (DCAMT)
   3,4-Dichloroaniline + Malonyl-CoA <=> N-(3,4-Dichlorophenyl)-malonamate + CoA  (cytoplasm)
   Genes: WP_002906551.1 or HK46_RS00425

20. 1,4-Dichlorobenzene Reductase (DCBR)
   1,4-Dichlorobenzene + H+ + NADH + O2 => 3,6-Dichloro-cis-1,2-dihydroxycyclohexa-3,5-diene + NAD+  (cytoplasm)
   Genes: HK46_RS10225

21. Dichloromethane chloride-lyase (chloride-hydrolysing) (DCMTHCL)
   Dichloromethane + H2O <=> 2 Hydrochloric Acid + formaldehyde  (cytoplasm)
   Genes: WP_002883383.1 or HK46_RS00735 or HK46_RS08080

22. formaldehyde:NAD+ oxidoreductase (mycothiol-formylating) (FALDOR)
   formaldehyde + Mycothiol + NAD+ <=> H+ + NADH + S-Formylmycothiol  (cytoplasm)
   Genes: WP_002920570.1 or WP_002913227.1 or HK46_RS20365 or WP_002905425.1 or HK46_RS15160

23. 5,6-dihydro-5-fluorouracil amidohydrolase (DHFUAH)
   5,6-Dihydro-5-fluorouracil + H2O <=> alpha-Fluoro-beta-ureidopropionic acid + H+  (cytoplasm)
   Genes: HK46_RS05985 or HK46_RS02800 or HK46_RS15650

24. Dibenzofuran Reductase (DNFR)
   Dibenzofuran + H+ + NADH + O2 => NAD+ + 2,2,3-Trihydroxybiphenyl  (cytoplasm)
   Genes: HK46_RS10225

25. 5-deoxy-5-fluorocytidine aminohydrolase (DOFCAH)
   5-Deoxy-5-fluorocytidine + H2O + H+ <=> 5-Deoxy-5-fluorouridine + Ammonium  (cytoplasm)
   Genes: HK46_RS11560

26. 2,5-Dioxopiperazine amidohydrolase (DOPZNAH)
   2,5-Dioxopiperazine + H2O <=> Glycylglycine  (cytoplasm)
   Genes: WP_002904788.1

27. Ethylbenzene Reductase (EBZNR)
   Ethylbenzene + H+ + NADH + O2 => cis-1,2-Dihydro-3-ethylcatechol + NAD+  (cytoplasm)
   Genes: HK46_RS10225

28. Fluorobenzene Reductase: NADPH (FBENR)
   Fluorobenzene + H+ + NADH + O2 => 1-Fluorocyclohexadiene-cis,cis-1,2-diol + NAD+  (cytoplasm)
   Genes: HK46_RS10225

29. Fluorobenzene Reductase: NADH (FBR)
   Fluorobenzene + H+ + NADH + O2 => 4-Fluorocyclohexadiene-cis,cis-1,2-diol + NAD+  (cytoplasm)
   Genes: HK46_RS10225

30. 4-formylbenzenesulfonate:NAD+ oxidoreductase (FBSOR)
   4-Sulfobenzaldehyde + H2O + NAD+ <=> 4-Sulfobenzoate + 2 H+ + NADH  (cytoplasm)
   Genes: WP_004151217.1

31. ATP:5-fluorodeoxyuridine 5-phosphotransferase (FDOUPT)
   5-Fluorodeoxyuridine + ATP <=> 5-Fluorodeoxyuridine monophosphate + ADP  (cytoplasm)
   Genes: WP_002915158.1

32. fluorene,NADH:oxygen oxidoreductase (FOR)
   Diphenylenemethane + H+ + NADH + O2 => Diphenylene carbinol + H2O + NAD+  (cytoplasm)
   Genes: HK46_RS10225

33. ATP:5-fluorouridine 5-phosphotransferase (FUDNPT)
   5-Fluorouridine + ATP <=> 5-Fluorouridine monophosphate + ADP  (cytoplasm)
   Genes: WP_004151082.1 or HK46_RS19180

34. 5-fluorouridine monophosphate:diphosphate phospho-alpha-D-ribosyl-transferase (FUMNPRT)
   5-Fluorouracil + H+ + 5-Phospho-alpha-D-ribose 1-diphosphate <=> 5-Fluorouridine monophosphate + Diphosphate  (cytoplasm)
   Genes: HK46_RS24935 or WP_002913213.1

35. ATP:guanidinoethyyl-methyl-phosphate phosphotransferase (GEMPPT)
   ATP + Guanidinoethyl methyl phosphate <=> ADP + H+ + N-Phosphoguanidinoethyl methyl phosphate  (cytoplasm)
   Genes: HK46_RS17620

36. 4-Hydroxybenzoylformate carboxy-lyase (HBZLFCL)
   4-Hydroxybenzoylformate + H+ <=> 4-Hydroxybenzaldehyde (iJN746) + CO2  (cytoplasm)
   Genes: HK46_RS10215 or HK46_RS07110

37. Trichloroethanol:NAD+ Oxidoreductase (HMR_7038), EC 1.1.1.1
   Chloral Hydrate + H+ + NADH => Trichloroethanol + H2O + NAD+  (cytoplasm)
   Genes: WP_002886990.1 or WP_002901714.1 or WP_004151585.1 or HK46_RS06085 or HK46_RS0127700 or WP_002901258.1 or HK46_RS14725 or HK46_RS23360 or HK46_RS04240 or WP_004151427.1 or WP_020314595.1 or WP_004151164.1 or WP_002904422.1 or HK46_RS05140 or HK46_RS00575
   KEGG R07105

38. 4-Hydroxymethylsalicylaldehyde: NAD+ Oxidoreductase (HMSALDOR)
   2-Hydroxy-4-hydroxymethyl-benzaldehyde + H2O + NAD+ <=> 4-Hydroxymethylsalicylate + 2 H+ + NADH  (cytoplasm)
   Genes: WP_002913227.1 or WP_002920570.1 or WP_002905425.1 or HK46_RS20365 or HK46_RS15160

39. 1-Hydroxy-2-naphthaldehyde: NAD+ Oxidoreductase (HNALDOR)
   1-Hydroxy-2-naphthaldehyde + H2O + NAD+ <=> 1-Hydroxy-2-naphthoate + 2 H+ + NADH  (cytoplasm)
   Genes: HK46_RS15160 or WP_002913227.1 or WP_002920570.1 or WP_002905425.1 or HK46_RS20365

40. 2-hydroxy-6-oxocyclohexane-1-carbonyl-CoA hydrolase (decyclizing) (HOCHCCOAH)
   6-Oxo-2-hydroxycyclohexane-1-carboxyl-CoA + H2O <=> 3-Hydroxypimelyl-CoA + H+  (cytoplasm)
   Genes: HK46_RS07320 or WP_004151123.1 or HK46_RS15785 or WP_009652884.1

41. 6-oxocyclohex-1-ene-1-carbonyl-CoA hydrolase (decyclizing) (OCHCCOAH)
   6-Ketoxycyclohex-1-ene-1-carboxyl-CoA + 2 H2O <=> 3-Hydroxypimelyl-CoA + H+  (cytoplasm)
   Genes: HK46_RS19060

42. 4-hydroxy-5-phenyltetrahydro-1,3-oxazin-2-one:NAD+ oxidoreductase (HPTHOOR)
   4-Hydroxy-5-phenyltetrahydro-1,3-oxazin-2-one + NAD+ <=> 5-Phenyl-1,3-oxazinane-2,4-dione + H+ + NADH  (cytoplasm)
   Genes: HK46_RS00575 or WP_002904422.1 or HK46_RS05140 or WP_004151164.1 or HK46_RS04240 or WP_004151427.1 or WP_020314595.1 or HK46_RS14725 or HK46_RS23360 or HK46_RS06085 or HK46_RS0127700 or WP_002901258.1 or WP_004151585.1 or WP_002901714.1 or WP_002886990.1

43. 3-Isopropylbut-3-enoyl-CoA thioesterase (IPBET)
   3-Isopropylbut-3-enoyl-CoA + H2O <=> 3-Isopropylbut-3-enoic acid + CoA + 2 H+  (cytoplasm)
   Genes: HK46_RS07320 or HK46_RS15785 or WP_004151123.1 or WP_009652884.1

44. 4-isopropylbenzoate:oxygen 2,3-oxidoreductase (IPBZOR)
   H+ + NADH + O2 + p-Cumate => cis-2,3-Dihydroxy-2,3-dihydro-p-cumate + NAD+  (cytoplasm)
   Genes: HK46_RS10225

45. 4-Isopropenyl-2-oxy-cyclohexanecarboxyl-CoA Hydrolase (IPOCHCCOAH)
   4-Isopropenyl-2-ketocyclohexane-1-carboxyl-CoA + H2O <=> 3-Isopropenylpimelyl-CoA + H+  (cytoplasm)
   Genes: HK46_RS19060

46. 2-Ketocyclohexane-1-carboxyl-CoA Hydrolase (KCHCCOAH)
   2-Oxocyclohexane-1-carbonyl-CoA + H2O <=> 2 H+ + Pimeloyl-CoA  (cytoplasm)
   Genes: WP_009652884.1 or HK46_RS07320 or HK46_RS15785 or WP_004151123.1

47. ATP:5-methyldeoxycytidine-5-phosphate phosphotransferase (MDOCPPT)
   ATP + Deoxy-5-methylcytidylate <=> 5-Methyldeoxycytidine diphosphate + ADP  (cytoplasm)
   Genes: WP_002889306.1

48. 3-Methylsalicylaldehyde: NAD+ Oxidoreductase (MSALDOR)
   H2O + 2-Hydroxy-3-methylbenzaldehyde + NAD+ <=> 3-Methylsalicylate + 2 H+ + NADH  (cytoplasm)
   Genes: WP_002905425.1 or HK46_RS20365 or WP_002913227.1 or WP_002920570.1 or HK46_RS15160

49. narbomycin,reduced ferredoxin:oxygen oxidoreductase (pikromycin-forming) (NMCNRFOR)
   H+ + NADPH + Narbomycin + O2 => H2O + NADP+ + Pikromycin  (cytoplasm)
   Genes: WP_004151384.1

50. 1-Naphthaldehyde: NAD+ Oxidoreductase (NPTHALDOR)
   1-Naphthaldehyde + H2O + NAD+ <=> alpha-Naphthoic acid + 2 H+ + NADH  (cytoplasm)
   Genes: HK46_RS15160 or WP_002920570.1 or WP_002913227.1 or HK46_RS20365 or WP_002905425.1

51. 1-Naphthoate Reductase (NTHTR)
   alpha-Naphthoic acid + H+ + NADH + O2 => cis-1,2-Dihydroxy-1,2-dihydro-8-carboxynaphthalene + NAD+  (cytoplasm)
   Genes: HK46_RS10225

52. 2-Naphthaldehyde: NAD+ Oxidoreductase (NPTHLTOR)
   2-Naphthaldehyde + H2O + NAD+ <=> beta-Naphthoic acid + 2 H+ + NADH  (cytoplasm)
   Genes: HK46_RS15160 or WP_002913227.1 or WP_002920570.1 or WP_002905425.1 or HK46_RS20365

53. 6-Oxo-2-hydroxy-7-(4-chlorophenyl)-3,8,8-trichloroocta-2E,4E,7E-trienoate hydrolase (OHTCOTH)
   6-Oxo-2-hydroxy-7-(4-chlorophenyl)-3,8,8-trichloroocta-2E,4E,7E- trienoate + H2O <=> 2-(4-Chlorophenyl)-3,3-dichloropropenoate + H+ + 2-Hydroxy-3-chloropenta-2,4-dienoate  (cytoplasm)
   Genes: HK46_RS19060

54. o-Toluate Reductase (OTLTR)
   2-Methylbenzoic acid + H+ + NADH + O2 => 1,2-Dihydroxy-6-methylcyclohexa-3,5-dienecarboxylate + NAD+  (cytoplasm)
   Genes: HK46_RS10225

55. Penicillin hydrolase (PCNH)
   H2O + Penicillin <=> H+ + Penicilloic acid  (cytoplasm)
   Genes: HK46_RS15650 or HK46_RS02800 or HK46_RS05985

56. Penicillin G Hydrolase (PNCLNH)
   H2O + Penicillin G => Benzylpenicilloic acid + H+  (cytoplasm)
   Genes: HK46_RS05985 or HK46_RS02800 or HK46_RS15650

57. Paraoxon Hydrolase (POXNH)
   H2O + Paraoxon <=> 4-nitrophenolate + Diethylphosphoric acid + H+  (cytoplasm)
   Genes: WP_002923203.1 or HK46_RS23790

58. Parathion Hydrolase (PTHNH)
   H2O + Parathion <=> 4-nitrophenolate + Diethylthiophosphoric acid + H+  (cytoplasm)
   Genes: HK46_RS23790 or WP_002923203.1

59. 2-phenyl-1,3-propanediol monocarbamate:NAD+ oxidoreductase (PPDMCOR)
   2-Phenyl-1,3-propanediol monocarbamate + NAD+ <=> 3-Carbamoyl-2-phenylpropionaldehyde + H+ + NADH  (cytoplasm)
   Genes: WP_002886990.1 or WP_002901714.1 or WP_004151585.1 or WP_002901258.1 or HK46_RS0127700 or HK46_RS06085 or HK46_RS23360 or HK46_RS14725 or WP_020314595.1 or HK46_RS04240 or WP_004151427.1 or WP_004151164.1 or WP_002904422.1 or HK46_RS05140 or HK46_RS00575

60. Styrene-oxide isomerase (SOI)
   Styrene oxide <=> phenylacetaldehyde  (cytoplasm)
   Genes: WP_002915711.1

61. Styrene Reductase (STRNR)
   H+ + NADH + O2 + Styrene => NAD+ + Styrene cis-glycol  (cytoplasm)
   Genes: HK46_RS10225

62. 1,2,4-Trichlorobenzene Reductase (TCLBR)
   H+ + NADH + O2 + Trichlorobenzene A => NAD+ + 3,4,6-Trichloro-cis-1,2-dihydroxycyclohexa-3,5-diene  (cytoplasm)
   Genes: HK46_RS10225

63. trans-3-Chloro-2-propene-1-ol:NAD+ oxidoreductase (TCLPOR)
   NAD+ + trans-3-Chloro-2-propene-1-ol <=> H+ + NADH + trans-3-Chloroallyl aldehyde  (cytoplasm)
   Genes: WP_004151585.1 or WP_002886990.1 or WP_002901714.1 or HK46_RS23360 or HK46_RS14725 or HK46_RS0127700 or HK46_RS06085 or WP_002901258.1 or WP_004151164.1 or WP_004151427.1 or HK46_RS04240 or WP_020314595.1 or HK46_RS00575 or HK46_RS05140 or WP_002904422.1

64. toluene, ferredoxin:oxygen oxidoreductase (TFDXNOR)
   Hydroxymethylbenzene|Phenylcarbinol|Phenylmethanol|Benzenemethanol|alpha-Hydroxytoluene|Benzyl alcohol + Oxidized ferredoxin + H2O <=> Reduced ferredoxin + O2 + Toluene  (cytoplasm)
   Genes: WP_004151219.1

65. 6-thioinosine 5-monophosphate:NAD+ oxidoreductase (TIMNPOR)
   6-Thioinosine 5-monophosphate + H2O + NAD+ <=> 6-Thioxanthine 5-monophosphate + H+ + NADH  (cytoplasm)
   Genes: WP_004151980.1

66. toluene-4-sulfonate,NADH:oxygen oxidoreductase (3,4-hydroxylating, sulfite-forming) (TLNSOR)
   NADH + O2 + Toluene-4-sulfonate => 4-Methylcatechol + NAD+ + Sulfite  (cytoplasm)
   Genes: HK46_RS10225

67. Toluate Reductase (TLTR)
   H+ + NADPH + O2 + Toluate => cis-1,2-Dihydroxy-4-methylcyclohexa-3,5-diene-1-carboxylate + NADP+  (cytoplasm)
   Genes: HK46_RS10225

68. ATP:viomycin O-phosphotransferase (VMCNPT)
   ATP + Viomycin <=> ADP + H+ + O-Phosphoviomycin  (cytoplasm)
   Genes: WP_002884819.1 or HK46_RS24640

Genes: WP_004151219.1, WP_002901714.1, WP_002886990.1, WP_004151585.1, HK46_RS0127700, HK46_RS06085, WP_002901258.1, HK46_RS14725, HK46_RS23360, WP_004151427.1, HK46_RS04240, WP_020314595.1, WP_004151164.1, WP_002904422.1, HK46_RS05140, HK46_RS00575, WP_002905425.1, HK46_RS20365, WP_002920570.1, WP_002913227.1, HK46_RS15160, WP_004152217.1, HK46_RS22945, WP_002914076.1, HK46_RS10225, WP_002883417.1, WP_002906551.1, HK46_RS00425, WP_002883383.1, HK46_RS00735, HK46_RS08080, HK46_RS05985, HK46_RS02800, HK46_RS15650, HK46_RS11560, WP_002904788.1, WP_004151217.1, WP_002915158.1, WP_004149616.1, WP_004151082.1, HK46_RS19180, HK46_RS24935, WP_002913213.1, HK46_RS17620, HK46_RS10215, HK46_RS07110, WP_004151836.1, HK46_RS09485, HK46_RS19060, HK46_RS07320, WP_004151123.1, HK46_RS15785, WP_009652884.1, WP_002889306.1, WP_004151384.1, WP_002923203.1, HK46_RS23790, WP_002915711.1, WP_004151980.1, WP_002884819.1, HK46_RS24640